Amino sugar and nucleotide sugar metabolism - Pseudomonas putida HB3267
KEGG pathway ppuh00520
Organism: Pseudomonas putida HB3267 (Prokaryotes > Bacteria > other Gammaproteobacteria > Pseudomonas)
Genes are placed on KEGG's reference pathway by orthology. The organism may not use every step.
Class: Metabolism > Glycan biosynthesis and metabolism

[UDP-MurNAc biosynthesis, Fru-6P => UDP-MurNAc (module M00995, complete in this genome)]
1. D-Fructose 6-phosphate => D-Glucosamine 6-phosphate. L-Glutamine + D-Fructose 6-phosphate <=> L-Glutamate + D-Glucosamine 6-phosphate (R00768, EC 2.6.1.16). Catalysed by glutamine---fructose-6-phosphate transaminase (isomerizing): B479_00145.
2. D-Glucosamine 6-phosphate <=> alpha-D-Glucosamine 1-phosphate. alpha-D-Glucosamine 1-phosphate <=> D-Glucosamine 6-phosphate (R02060, EC 5.4.2.10). Catalysed by phosphoglucosamine mutase: glmM (B479_22925).
3. alpha-D-Glucosamine 1-phosphate => N-Acetyl-alpha-D-glucosamine 1-phosphate. Acetyl-CoA + alpha-D-Glucosamine 1-phosphate <=> CoA + N-Acetyl-alpha-D-glucosamine 1-phosphate (R05332, EC 2.3.1.157). Catalysed by bifunctional UDP-N-acetylglucosamine pyrophosphorylase / glucosamine-1-phosphate N-acetyltransferase: B479_00155.
4. N-Acetyl-alpha-D-glucosamine 1-phosphate => UDP-N-acetyl-alpha-D-glucosamine. UTP + N-Acetyl-alpha-D-glucosamine 1-phosphate <=> Diphosphate + UDP-N-acetyl-alpha-D-glucosamine (R00416, EC 2.7.7.23). Catalysed by bifunctional UDP-N-acetylglucosamine pyrophosphorylase / glucosamine-1-phosphate N-acetyltransferase: B479_00155.
5. UDP-N-acetyl-alpha-D-glucosamine => UDP-N-acetyl-3-(1-carboxyvinyl)-D-glucosamine. Phosphoenolpyruvate + UDP-N-acetyl-alpha-D-glucosamine <=> UDP-N-acetyl-3-(1-carboxyvinyl)-D-glucosamine + Orthophosphate (R00660, EC 2.5.1.7). Catalysed by UDP-N-acetylglucosamine 1-carboxyvinyltransferase: B479_05125.
6. UDP-N-acetyl-3-(1-carboxyvinyl)-D-glucosamine => UDP-N-acetylmuramate. UDP-N-acetylmuramate + NAD+ <=> UDP-N-acetyl-3-(1-carboxyvinyl)-D-glucosamine + NADH + H+ (R03191, EC 1.3.1.98). Catalysed by UDP-N-acetylmuramate dehydrogenase: murB (B479_07430). Alternatively: UDP-N-acetylmuramate + NADP+ <=> UDP-N-acetyl-3-(1-carboxyvinyl)-D-glucosamine + NADPH + H+ (R03192, EC 1.3.1.98). Catalysed by UDP-N-acetylmuramate dehydrogenase: murB.

[UDP-MurNAc biosynthesis, anhMurNAc => UDP-MurNAc (module M00996, complete in this genome)]
1. 1,6-Anhydro-N-acetyl-beta-muramate => N-Acetylmuramic acid 6-phosphate. ATP + 1,6-Anhydro-N-acetyl-beta-muramate + H2O <=> ADP + N-Acetylmuramic acid 6-phosphate (R12755, EC 2.7.1.170). Catalysed by anhydro-N-acetylmuramic acid kinase: anmK (B479_02650).
2. N-Acetylmuramic acid 6-phosphate => N-Acetylmuramate. N-Acetylmuramic acid 6-phosphate + H2O <=> N-Acetylmuramate + Orthophosphate (R11785, EC 3.1.3.105). Catalysed by N-acetyl-D-muramate 6-phosphate phosphatase: B479_06815.
3. N-Acetylmuramate => N-Acetylmuramic acid alpha-1-phosphate. N-Acetylmuramate + ATP <=> N-Acetylmuramic acid alpha-1-phosphate + ADP (R11024, EC 2.7.1.221). Catalysed by N-acetylmuramate 1-kinase: B479_02505.
4. N-Acetylmuramic acid alpha-1-phosphate => UDP-N-acetylmuramate. N-Acetylmuramic acid alpha-1-phosphate + UTP <=> UDP-N-acetylmuramate + Diphosphate (R11025, EC 2.7.7.99). Catalysed by N-acetyl-alpha-D-muramate 1-phosphate uridylyltransferase: B479_02510.

[UDP-Glc biosynthesis, Glc => UDP-Glc (module M00549, complete in this genome)]
1. alpha-D-Glucose => alpha-D-Glucose 6-phosphate. ATP + alpha-D-Glucose <=> ADP + alpha-D-Glucose 6-phosphate (R01786, EC 2.7.1.2). Catalysed by glucokinase: glk (B479_05335).
2. alpha-D-Glucose 6-phosphate <=> D-Glucose 1-phosphate. D-Glucose 1-phosphate <=> alpha-D-Glucose 6-phosphate (R00959, EC 5.4.2.2). Catalysed by phosphoglucomutase: B479_15285; phosphomannomutase / phosphoglucomutase: B479_26180.
3. D-Glucose 1-phosphate <=> UDP-glucose. UTP + D-Glucose 1-phosphate <=> Diphosphate + UDP-glucose (R00289, EC 2.7.7.9). Catalysed by UTP--glucose-1-phosphate uridylyltransferase: B479_16445.

[GDP-Man biosynthesis, Fru-6P => GDP-Man (module M01000, complete in this genome)]
1. D-Fructose 6-phosphate <=> D-Mannose 6-phosphate. D-Mannose 6-phosphate <=> D-Fructose 6-phosphate (R00772, EC 5.3.1.8). Catalysed by mannose-1-phosphate guanylyltransferase / mannose-6-phosphate isomerase: B479_22205.
2. D-Mannose 6-phosphate <=> D-Mannose 1-phosphate (R01818, EC 5.4.2.8). Catalysed by phosphomannomutase / phosphoglucomutase: B479_26180.
3. D-Mannose 1-phosphate <=> GDP-mannose. GTP + D-Mannose 1-phosphate <=> Diphosphate + GDP-mannose (R00885, EC 2.7.7.13). Catalysed by mannose-1-phosphate guanylyltransferase / mannose-6-phosphate isomerase: B479_22205.

[Further reactions]
  UDP-glucose => UDP-glucuronate. UDP-glucose + H2O + 2 NAD+ <=> UDP-glucuronate + 2 NADH + 2 H+ (R00286, EC 1.1.1.22). Catalysed by UDPglucose 6-dehydrogenase: B479_14865.
  UDP-glucose <=> UDP-alpha-D-galactose (R00291, EC 5.1.3.2). Catalysed by UDP-glucose 4-epimerase: B479_13645, B479_02995.
  UDP-N-acetyl-alpha-D-glucosamine <=> UDP-N-acetyl-D-mannosamine (R00420, EC 5.1.3.14). Catalysed by UDP-N-acetylglucosamine 2-epimerase (non-hydrolysing): B479_07010.
  N-Acetyl-D-glucosamine => N-Acetyl-alpha-D-glucosamine 1-phosphate. N-Acetyl-D-glucosamine + ATP <=> N-Acetyl-alpha-D-glucosamine 1-phosphate + ADP (R08968, EC 2.7.1.162, 2.7.1.-). Catalysed by N-acetylmuramate 1-kinase: B479_02505.
  Chitobiose => N-Acetyl-D-glucosamine. Chitobiose + H2O <=> 2 N-Acetyl-D-glucosamine (R00022, EC 3.2.1.52). Catalysed by beta-N-acetylhexosaminidase: B479_08345, B479_08350.
  alpha-D-Glucose 6-phosphate <=> beta-D-Fructose 6-phosphate (R02740, EC 5.3.1.9). Catalysed by glucose-6-phosphate isomerase: pgi (B479_22845).
  alpha-D-Glucose 6-phosphate <=> D-Fructose 6-phosphate (R13199, EC 5.3.1.9). Catalysed by glucose-6-phosphate isomerase: pgi.
  GDP-mannose => GDP-D-mannuronate. GDP-mannose + H2O + 2 NAD+ <=> GDP-D-mannuronate + 2 NADH + 2 H+ (R00880, EC 1.1.1.132). Catalysed by GDP-mannose 6-dehydrogenase: B479_22150.

[Other genes on the map]
  B479_06895: UDP-glucose/GDP-mannose dehydrogenase [K13015; EC 1.1.1.136]
  B479_06900: UDP-2-acetamido-2-deoxy-d-glucuronic acid 3-dehydrogenase, WbpB [K13016; EC 1.1.1.335]
  B479_06915: UDP-2-acetamido-2-dideoxy-d-ribo-hex-3-uluronic acid transaminase, wbpE [K13017; EC 2.6.1.98]
  B479_06910: UDP-2-acetamido-3-amino-2,3-dideoxy-d-glucuronic acid N-acetyltransferase, WbpD [K13018; EC 2.3.1.201]
  B479_06955: polysaccharide biosynthesis protein [K15894; EC 4.2.1.115]
  B479_25605: CDP-6-deoxy-delta-3,4-glucoseen reductase [K00523; EC 1.17.1.1]

[Modules complete in this genome]
  UDP-Glc biosynthesis, Glc => UDP-Glc (M00549)
  UDP-GlcNAc biosynthesis, prokaryotes, Fru-6P => UDP-GlcNAc (M00909)
  UDP-MurNAc biosynthesis, Fru-6P => UDP-MurNAc (M00995)
  UDP-MurNAc biosynthesis, anhMurNAc => UDP-MurNAc (M00996)
  GDP-Man biosynthesis, Fru-6P => GDP-Man (M01000)
